Path2Models BMID000000142526: Aminoacyl-tRNA biosynthesis
Organism: Streptococcus agalactiae serotype Ia (strain GD201008-001)
24 reactions and 25 genes.
The model assigns no subsystems; reactions are grouped by the KEGG pathway of their KEGG reaction, so a group may be only a fragment of its pathway. Arrows are two-way because the pipeline did not curate directions.

1. 10-Formyltetrahydrofolate:L-methionyl-tRNA N-formyltransferase (MNXR55425_i), EC 2.1.2.9
   (6S)-5,6,7,8-tetrahydrofolate + N-formylmethionyl-tRNA(fMet) <-> 10-formyltetrahydrofolate(2-) + Met-tRNA(Met)  (intracellular)
   Genes: A964_0323

2. L-Methionine:tRNAMet ligase (AMP-forming) (MNXR48613_i), EC 6.1.1.10
   H(+) + diphosphate(3-) + AMP + Met-tRNA(Met) <-> ATP + L-methionine zwitterion + tRNA(Met)  (intracellular)
   Genes: A964_1467

3. L-Cysteine:tRNA(Cys) ligase (AMP-forming) (MNXR55176_i), EC 6.1.1.16
   H(+) + ATP + L-cysteine zwitterion + tRNA(Cys) <-> diphosphate(3-) + AMP + L-cysteinyl-tRNA(Cys)  (intracellular)
   Genes: A964_0220

4. L-Isoleucine:tRNA(Ile) ligase (AMP-forming) (MNXR48610_i), EC 6.1.1.5
   H(+) + diphosphate(3-) + AMP + L-isoleucyl-tRNA(Ile) <-> L-isoleucine zwitterion + ATP + tRNA(Ile)  (intracellular)
   Genes: A964_0515

5. L-Asparagine:tRNA(Asn) ligase (AMP-forming) (MNXR48605_i), EC 6.1.1.22
   H(+) + diphosphate(3-) + AMP + Asn-tRNA(Asn) <-> L-asparagine zwitterion + ATP + tRNA(Asn)  (intracellular)
   Genes: A964_0561

6. L-Histidine:tRNA(His) ligase (AMP-forming) (MNXR48609_i), EC 6.1.1.21
   H(+) + diphosphate(3-) + AMP + L-histidyl-tRNA(His) <-> L-histidine zwitterion + ATP + tRNA(His)  (intracellular)
   Genes: A964_1953

7. L-Phenylalanine:tRNA(Ala) ligase (AMP-forming) (MNXR48614_i), EC 6.1.1.20
   H(+) + diphosphate(3-) + AMP + L-phenylalanyl-tRNA(Phe) <-> ATP + tRNA(Phe) + L-phenylalanine  (intracellular)
   Genes: A964_0872 or A964_0874

8. L-Arginine:tRNA(Arg) ligase (AMP-forming) (MNXR48603_i), EC 6.1.1.19
   2 H(+) + diphosphate(3-) + AMP + Arg-tRNA(Arg) <-> ATP + L-argininium(1+) + tRNA(Arg)  (intracellular)
   Genes: A964_1948

9. glycine:tRNA(Gly) ligase (AMP-forming) (MNXR48608_i), EC 6.1.1.14
   H(+) + diphosphate(3-) + AMP + glycyl-tRNA(Gly) <-> glycine + ATP + tRNA(Gly)  (intracellular)
   Genes: A964_0276 or A964_0278

10. L-Aspartate:tRNA(Asp) ligase (AMP-forming) (MNXR55086_i), EC 6.1.1.12, 6.1.1.23
   ATP + L-aspartate(1-) + tRNA(Asp) <-> diphosphate(3-) + AMP + L-aspartyl-tRNA(Asn)  (intracellular)
   Genes: A964_1952

11. Asp-tRNA(Asn):L-glutamine amido-ligase (ADP-forming) (MNXR36000_i), EC 6.3.5.6
   H2O + ATP + L-glutamine zwitterion + L-aspartyl-tRNA(Asn) <-> 2 H(+) + ADP + L-glutamate + Asn-tRNA(Asn) + phosphate  (intracellular)
   Genes: A964_1571 or A964_1572 or A964_1573

12. Glu-tRNA(Gln):L-glutamine amido-ligase(ADP-forming) (MNXR59559_i), EC 6.3.5.7
   H2O + ATP + L-glutamine zwitterion + L-glutamyl-tRNA(Glu) <-> 2 H(+) + ADP + L-glutamate + Gln-tRNA(Gln) + phosphate  (intracellular)
   Genes: A964_1571 or A964_1572 or A964_1573

13. L-Glutamate:tRNA(Gln) ligase (AMP-forming) (MNXR59509_i), EC 6.1.1.24
   H(+) + ATP + tRNA(Gln) + L-glutamate <-> diphosphate(3-) + AMP + L-glutamyl-tRNA(Glu)  (intracellular)
   Genes: A964_0117

14. L-glutamate:tRNA(Glu) ligase (AMP-forming) (MNXR48752_i), EC 6.1.1.17, 6.1.1.24
   ATP + L-glutamate + tRNA(Glu) <-> diphosphate(3-) + AMP + L-glutamyl-tRNA(Glu)  (intracellular)
   Genes: A964_0117

15. L-Serine:tRNA(Ser) ligase (AMP-forming) (MNXR48615_i), EC 6.1.1.11
   H(+) + diphosphate(3-) + AMP + L-seryl-tRNA(Ser) <-> ATP + L-serine + tRNA(Ser)  (intracellular)
   Genes: A964_0362

16. L-serine:tRNASec ligase (AMP-forming) (MNXR60695_i), EC 6.1.1.11
   H(+) + ATP + L-serine + tRNA(Sec) <-> diphosphate(3-) + AMP + L-seryl-tRNA(Sec)  (intracellular)
   Genes: A964_0362

17. L-Valine:tRNAVal ligase (AMP-forming) (MNXR50045_i), EC 6.1.1.9
   H(+) + diphosphate(3-) + AMP + L-valyl-tRNA(Val) <-> L-valine zwitterion + ATP + tRNA(Val)  (intracellular)
   Genes: A964_0472

18. L-Alanine:tRNA(Ala) ligase (AMP-forming) (MNXR39686_i), EC 6.1.1.7
   H(+) + diphosphate(3-) + AMP + Ala-tRNA(Ala) <-> ATP + L-alanine zwitterion + tRNA(Ala)  (intracellular)
   Genes: A964_0814

19. L-Lysine:tRNALys ligase (AMP-forming) (MNXR55679_i), EC 6.1.1.6
   H(+) + ATP + L-lysinium(1+) + MNXM95609 <-> diphosphate(3-) + AMP + L-lysyl-tRNA(Lys)  (intracellular)
   Genes: A964_0753

20. L-Leucine:tRNA(Leu) ligase (AMP-forming) (MNXR48611_i), EC 6.1.1.4
   H(+) + diphosphate(3-) + AMP + Leu-tRNA(Leu) <-> L-leucine zwitterion + ATP + tRNA(Leu)  (intracellular)
   Genes: A964_1905

21. L-Threonine:tRNA(Thr) ligase (AMP-forming) (MNXR48616_i), EC 6.1.1.3
   H(+) + diphosphate(3-) + AMP + L-threonyl-tRNA(Thr) <-> L-threonine zwitterion + ATP + tRNA(Thr)  (intracellular)
   Genes: A964_0711

22. L-Tryptophan -tRNA(Trp) ligase (AMP-forming) (MNXR48617_i), EC 6.1.1.2
   H(+) + diphosphate(3-) + AMP + L-tryptophyl-tRNA(Trp) <-> ATP + tRNA(Trp) + L-tryptophan zwitterion  (intracellular)
   Genes: A964_2015

23. L-Tyrosine:tRNA(Tyr) ligase (AMP-forming) (MNXR39679_i), EC 6.1.1.1
   H(+) + diphosphate(3-) + AMP + L-tyrosyl-tRNA(Tyr) <-> ATP + L-tyrosine zwitterion + tRNA(Tyr)  (intracellular)
   Genes: A964_0172

24. L-proline:tRNA(Pro) ligase (AMP-forming) (MNXR39691_i), EC 6.1.1.15
   H(+) + diphosphate(3-) + AMP + L-prolyl-tRNA(Pro) <-> L-proline + ATP + tRNA(Pro)  (intracellular)
   Genes: A964_1771

Genes: A964_0323, A964_0515, A964_0561, A964_1953, A964_0872, A964_0874, A964_1948, A964_0220, A964_0276, A964_0278, A964_1952, A964_0362, A964_1467, A964_0472, A964_0814, A964_0753, A964_1905, A964_0711, A964_2015, A964_0172, A964_1771, A964_1571, A964_1572, A964_1573, A964_0117